1476973.0 (lanl/friendlyNets): Pyrimidine metabolism
Organism: Peptostreptococcaceae bacterium VA2
65 reactions and 39 genes.
The model file names no subsystems; reactions are grouped by the subsystem or pathway that their identifiers have in BiGG, VMH, KEGG or MetaCyc, so a group may be only a fragment of its pathway.

reaction | equation | compartment | EC | gene rule | PMID
rxn00364_c0: ATP:CMP phosphotransferase | ATP + CMP + H+ ⇌ ADP + CDP | cytosol | 2.7.4.14, 2.7.4.25 | MCT4585421.1 | -
rxn00409_c0: ATP:CDP phosphotransferase | ATP + CDP ⇌ ADP + CTP | cytosol | 2.7.4.6 | MCT4585404.1 | -
rxn05235_c0: 2'-Deoxyuridine 5'-triphosphate:oxydized-thioredoxin 2'-oxidoreductase | trdrd + CTP → trdox + H2O + dCTP | cytosol | 1.17.4.2 | MCT4585817.1 | -
rxn01673_c0: ATP:dCDP phosphotransferase | dCDP + ATP ⇌ dCTP + ADP | cytosol | 2.7.4.6 | MCT4585404.1 | -
rxn01705_c0: dCTP:cytidine 5'-phosphotransferase | Cytidine + dCTP ⇌ CMP + H+ + dCDP | cytosol | 2.7.1.48 | MCT4583513.1 or MCT4585086.1 or MCT4585749.1 | -
rxn01219_c0: ATP:dCMP phosphotransferase | dCMP + ATP + H+ ⇌ ADP + dCDP | cytosol | 2.7.4.14, 2.7.4.25 | MCT4585421.1 | -
rxn01674_c0: dCTP:uridine 5'-phosphotransferase | Uridine + dCTP ⇌ H+ + UMP + dCDP | cytosol | 2.7.1.48 | MCT4583513.1 or MCT4585086.1 or MCT4585749.1 | -
rxn01129_c0: dATP:uridine 5'-phosphotransferase | dATP + Uridine ⇌ dADP + H+ + UMP | cytosol | 2.7.1.48 | MCT4583513.1 or MCT4585086.1 or MCT4585749.1 | -
rxn00708_c0: Uridine 5'-monophosphate phosphohydrolase | H2O + UMP → Phosphate + Uridine | cytosol | 3.1.3.5 | MCT4584392.1 or MCT4585767.1 or MCT4585782.1 or MCT4585150.1 | -
rxn01516_c0: dTTP:uridine 5'-phosphotransferase | Uridine + TTP → H+ + UMP + dTDP | cytosol | 2.7.1.48 | MCT4583513.1 or MCT4585086.1 or MCT4585749.1 | -
rxn01370_c0: dGTP:uridine 5'-phosphotransferase | dGTP + Uridine ⇌ H+ + UMP + dGDP | cytosol | 2.7.1.48 | MCT4583513.1 or MCT4585086.1 or MCT4585749.1 | -
rxn00119_c0: ATP:UMP phosphotransferase | ATP + H+ + UMP ⇌ ADP + UDP | cytosol | 2.7.4.14, 2.7.4.22, 2.7.4.4 | MCT4585474.1 | -
rxn01679_c0: dUTP:uridine 5'-phosphotransferase | Uridine + dUTP ⇌ H+ + UMP + dUDP | cytosol | 2.7.1.48 | MCT4583513.1 or MCT4585086.1 or MCT4585749.1 | -
rxn00715_c0: ITP:uridine 5'-phosphotransferase | ITP + Uridine ⇌ H+ + IDP + UMP | cytosol | 2.7.1.48 | MCT4583513.1 or MCT4585086.1 | -
rxn00707_c0: ITP:cytidine 5'-phosphotransferase | ITP + Cytidine ⇌ IDP + CMP + H+ | cytosol | 2.7.1.48 | MCT4583513.1 or MCT4585086.1 | -
rxn01706_c0: dUTP:cytidine 5'-phosphotransferase | dUTP + Cytidine ⇌ dUDP + CMP + H+ | cytosol | 2.7.1.48 | MCT4583513.1 or MCT4585086.1 or MCT4585749.1 | -
rxn01678_c0: ATP:dUDP phosphotransferase | ATP + dUDP ⇌ ADP + dUTP | cytosol | 2.7.4.6 | MCT4585404.1 | -
rxn01519_c0: dUTP nucleotidohydrolase | H2O + dUTP → PPi + 2 H+ + dUMP | cytosol | 3.6.1.19, 3.6.1.23 | MCT4584304.1 | -
rxn01517_c0: ATP:dUMP phosphotransferase | ATP + H+ + dUMP ⇌ ADP + dUDP | cytosol | 2.7.4.4, 2.7.4.9 | MCT4584148.1 | -
rxn01521_c0: 2'-Deoxyuridine 5'-monophosphate phosphohydrolase | H2O + dUMP → Phosphate + Deoxyuridine | cytosol | 3.1.3.5 | MCT4584392.1 or MCT4585150.1 or MCT4585767.1 or MCT4585782.1 or MCT4585150.1 | -
rxn01518_c0: ATP:deoxyuridine 5'-phosphotransferase | ATP + Deoxyuridine → ADP + H+ + dUMP | cytosol | 2.7.1.21 | MCT4585588.1 | -
rxn01799_c0: deoxyuridine:orthophosphate 2-deoxy-D-ribosyltransferase | Phosphate + Deoxyuridine ⇌ Uracil + deoxyribose-1-phosphate | cytosol | 2.4.2.1, 2.4.2.23, 2.4.2.3 | MCT4585080.1 or MCT4585081.1 or MCT4585082.1 | -
rxn00776_c0: uracil hydro-lyase (adding D-ribose 5-phosphate;pseudouridine-5'-phosphate-forming) | Uracil + ribose-5-phosphate → H2O + Pseudouridine 5'-phosphate | cytosol | 3.2.-.-, 4.2.1.70 | MCT4585935.1 | -
rxn00711_c0: UMP:diphosphate phospho-alpha-D-ribosyltransferase | Uracil + PRPP → PPi + H+ + UMP | cytosol | 2.4.2.9 | MCT4584871.1 and MCT4585581.1 | -
rxn01366_c0: Uridine:phosphate alpha-D-ribosyltransferase | Phosphate + Uridine ⇌ Uracil + Ribose 1-phosphate | cytosol | 2.4.2.2, 2.4.2.3 | MCT4585082.1 | -
rxn01648_c0: Cytidine:orthophosphate alpha-D-ribosyltransferase | Phosphate + Cytidine ⇌ Cytosine + Ribose 1-phosphate | cytosol | 2.4.2.2 | MCT4585082.1 | -
rxn01146_c0: thymidine:phosphate deoxy-alpha-D-ribosyltransferase | Phosphate + Thymidine ⇌ Thymine + deoxyribose-1-phosphate | cytosol | 2.4.2.2, 2.4.2.4 | MCT4585082.1 | -
rxn01510_c0: dGTP:cytidine 5'-phosphotransferase | dGTP + Cytidine ⇌ CMP + H+ + dGDP | cytosol | 2.7.1.48 | MCT4583513.1 or MCT4585086.1 or MCT4585749.1 | -
rxn01512_c0: ATP:dTDP phosphotransferase | ATP + dTDP ⇌ ADP + TTP | cytosol | 2.7.4.6 | MCT4585404.1 | -
rxn01515_c0: dTTP:cytidine 5'-phosphotransferase | TTP + Cytidine → CMP + H+ + dTDP | cytosol | 2.7.1.48 | MCT4583513.1 or MCT4585086.1 or MCT4585749.1 | -
rxn01513_c0: ATP:dTMP phosphotransferase | ATP + H+ + dTMP ⇌ ADP + dTDP | cytosol | 2.7.4.12, 2.7.4.13, 2.7.4.9 | MCT4584148.1 | -
rxn00712_c0: UTP:uridine 5'-phosphotransferase | UTP + Uridine → UDP + H+ + UMP | cytosol | 2.7.1.48 | MCT4583513.1 or MCT4585086.1 or MCT4585749.1 | -
rxn00713_c0: GTP:uridine 5'-phosphotransferase | GTP + Uridine → GDP + H+ + UMP | cytosol | 2.7.1.48 | MCT4583513.1 or MCT4585086.1 | -
rxn00709_c0: ATP:uridine 5'-phosphotransferase | ATP + Uridine → ADP + H+ + UMP | cytosol | 2.7.1.48 | MCT4583513.1 or MCT4585086.1 | -
rxn01128_c0: dATP:cytidine 5'-phosphotransferase | dATP + Cytidine ⇌ CMP + H+ + dADP | cytosol | 2.7.1.48 | MCT4583513.1 or MCT4585086.1 or MCT4585749.1 | -
rxn05289_c0: NADPH:oxidized-thioredoxin oxidoreductase | NADPH + H+ + trdox ⇌ NADP + trdrd | cytosol | 1.6.4.5, 1.8.1.9 | MCT4586174.1 or MCT4585796.1 | -
rxn05236_c0: 2'-Deoxyuridine 5'-triphosphate:oxydized-thioredoxin 2'-oxidoreductase | UTP + trdrd → H2O + dUTP + trdox | cytosol | 1.17.4.2 | MCT4585817.1 | -
rxn00367_c0: CTP diphosphohydrolase (diphosphate-forming) | H2O + CTP → PPi + CMP + 2 H+ | cytosol | 3.6.1.-, 3.6.1.65, 3.6.1.8 | MCT4584397.1 | -
rxn00107_c0: ATP:2'-deoxy-5-hydroxymethylcytidine-5'-diphosphate phosphotransferase | 2'-Deoxy-5-hydroxymethylcytidine-5'-diphosphate + ATP → 2'-Deoxy-5-hydroxymethylcytidine-5'-triphosphate + ADP | cytosol | 2.7.4.6 | MCT4585404.1 | -
rxn01218_c0: 2'-Deoxycytidine 5'-monophosphate phosphohydrolase | H2O + dCMP → Deoxycytidine + Phosphate | cytosol | 3.1.3.-, 3.1.3.5 | MCT4585150.1 or MCT4584392.1 or MCT4585767.1 or MCT4585782.1 | -
rxn01800_c0: Deoxycytidine aminohydrolase | H2O + H+ + Deoxycytidine → NH3 + Deoxyuridine | cytosol | 3.5.4.14, 3.5.4.5 | MCT4585169.1 | -
rxn01217_c0: dCMP aminohydrolase | H2O + H+ + dCMP → dUMP + NH3 | cytosol | 3.5.4.12 | MCT4585580.1 | -
rxn01465_c0: (S)-Dihydroorotate amidohydrolase | S-Dihydroorotate + H2O ⇌ N-Carbamoyl-L-aspartate + H+ | cytosol | 3.5.2.3 | MCT4586050.1 | -
rxn02762_c0: 2',3'-Cyclic CMP 3'-nucleotidohydrolase | 2',3'-Cyclic CMP + H2O → 3'-CMP + H+ | cytosol | 3.1.4.16 | MCT4583969.1 | -
rxn02375_c0: ATP:pseudouridine 5'-phosphotransferase | Pseudouridine + ATP → Pseudouridine 5'-phosphate + ADP + H+ | cytosol | 2.7.1.83 | MCT4585936.1 | -
rxn00363_c0: Cytidine-5'-monophosphate phosphohydrolase | H2O + CMP → Phosphate + Cytidine | cytosol | 3.1.3.5, 3.1.3.91 | MCT4584392.1 or MCT4585767.1 or MCT4585782.1 or MCT4585150.1 | -
rxn00369_c0: GTP:cytidine 5'-phosphotransferase | GTP + Cytidine → GDP + CMP + H+ | cytosol | 2.7.1.-, 2.7.1.48 | MCT4583513.1 or MCT4585086.1 | -
rxn00365_c0: ATP:cytidine 5'-phosphotransferase | ATP + Cytidine → ADP + CMP + H+ | cytosol | 2.7.1.-, 2.7.1.213, 2.7.1.48 | MCT4583513.1 or MCT4585086.1 | -
rxn00368_c0: UTP:cytidine 5'-phosphotransferase | UTP + Cytidine → UDP + CMP + H+ | cytosol | 2.7.1.48 | MCT4583513.1 or MCT4585086.1 | -
rxn01368_c0: Cytidine aminohydrolase | H2O + H+ + Cytidine → NH3 + Uridine | cytosol | 3.5.4.5 | MCT4585169.1 | -
rxn02522_c0: 2',3'-Cyclic UMP 3'-nucleotidohydrolase | 2',3'-Cyclic UMP + H2O → 3'-UMP + H+ | cytosol | 3.1.4.16 | MCT4583969.1 | -
rxn00714_c0: P1,P4-bis(5'-uridyl)-tetraphosphate uridylohydrolase | UppppU + H2O → UTP + H+ + UMP | cytosol | 3.6.1.17 | MCT4585397.1 | -
rxn00463_c0: Uridine triphosphate pyrophosphohydrolase | H2O + UTP → PPi + 2 H+ + UMP | cytosol | 3.6.1.19, 3.6.1.8 | MCT4584397.1 | -
rxn00412_c0: UTP:L-glutamine amido-ligase (ADP-forming) | H2O + ATP + L-Glutamine + UTP → ADP + Phosphate + L-Glutamate + CTP + 2 H+ | cytosol | 6.3.4.2 | MCT4584391.1 | -
rxn00410_c0: UTP:ammonia ligase(ADP-forming) | ATP + NH3 + UTP → ADP + Phosphate + CTP + 2 H+ | cytosol | 6.3.4.2 | MCT4584391.1 | -
rxn00117_c0: ATP:UDP phosphotransferase | ATP + UDP ⇌ ADP + UTP | cytosol | 2.7.4.6 | MCT4585404.1 | -
rxn00414_c0: hydrogen-carbonate:L-glutamine amido-ligase (ADP-forming, carbamate-phosphorylating) | H2O + 2 ATP + L-Glutamine + H2CO3 → 2 ADP + Phosphate + L-Glutamate + 2 H+ + Carbamoylphosphate | cytosol | 6.3.5.5 | MCT4584363.1 and MCT4584364.1 | -
rxn01018_c0: Carbamoyl-phosphate:L-aspartate carbamoyltransferase | L-Aspartate + Carbamoylphosphate → Phosphate + H+ + N-Carbamoyl-L-aspartate | cytosol | 2.1.3.2 | MCT4586052.1 or MCT4586051.1 | -
rxn01361_c0: (S)-dihydroorotate:NAD+ oxidoreductase | NAD + S-Dihydroorotate ⇌ NADH + H+ + Orotate | cytosol | 1.3.1.14, 1.3.3.2 | MCT4586048.1 or MCT4586047.1 | -
rxn01362_c0: Orotidine-5'-phosphate:diphosphate phospho-alpha-D-ribosyl-transferase | Orotate + PRPP → PPi + H+ + Orotidylic acid | cytosol | 2.4.2.10 | MCT4586046.1 | -
rxn00710_c0: orotidine-5'-phosphate carboxy-lyase (UMP-forming) | Orotidylic acid + H+ → CO2 + UMP | cytosol | 4.1.1.23 | MCT4586049.1 | -
rxn01626_c0: 5,6-Dihydrouracil amidohydrolase | Hydrouracil + H2O → 3-Ureidopropanoate + H+ | cytosol | 3.5.2.2 | MCT4584670.1 | -
rxn02190_c0: 5,6-Dihydrothymine amidohydrolase | Dihydrothymine + H2O → 3-Ureidoisobutyrate + H+ | cytosol | 3.5.2.2 | MCT4584670.1 | -
rxn01145_c0: Thymidylate 5'-phosphohydrolase | dTMP + H2O → Phosphate + Thymidine | cytosol | 3.1.3.35, 3.1.3.5 | MCT4584392.1 or MCT4585767.1 or MCT4585782.1 or MCT4585150.1 | -
rxn01143_c0: ATP:thymidine 5'-phosphotransferase | ATP + Thymidine → ADP + H+ + dTMP | cytosol | 2.7.1.21 | MCT4585588.1 | -